# Cardiolipin Biosynthesis CL(14:0/15:0/i-15:0/17:0) (PW201236)

Organism: Homo sapiens
Category: Metabolic

## Summary
Cardiolipin (CL) is an important component of the inner mitochondrial membrane where it constitutes about 20% of the total lipid composition. It is essential for the optimal function of numerous enzymes that are involved in mitochondrial energy metabolism (Wikipedia). Cardiolipin biosynthesis occurs mainly in the mitochondria, but there also exists an alternative synthesis route for CDP-diacylglycerol that takes place in the endoplasmic reticulum. This second route may supplement this pathway. All membrane-localized enzymes are coloured dark green in the image. First, dihydroxyacetone phosphate (or glycerone phosphate) from glycolysis is used by the cytosolic enzyme glycerol-3-phosphate dehydrogenase [NAD(+)] to synthesize sn-glycerol 3-phosphate. Second, the mitochondrial outer membrane enzyme glycerol-3-phosphate acyltransferase esterifies an acyl-group to the sn-1 position of sn-glycerol 3-phosphate to form 1-acyl-sn-glycerol 3-phosphate (lysophosphatidic acid or LPA). Third, the enzyme 1-acyl-sn-glycerol-3-phosphate acyltransferase converts LPA into phosphatidic acid (PA or 1,2-diacyl-sn-glycerol 3-phosphate) by esterifying an acyl-group to the sn-2 position of the glycerol backbone. PA is then transferred to the inner mitochondrial membrane to continue cardiolipin synthesis. Fourth, magnesium-dependent phosphatidate cytidylyltransferase catalyzes the conversion of PA into CDP-diacylglycerol. Fifth, CDP-diacylglycerol--glycerol-3-phosphate 3-phosphatidyltransferase synthesizes phosphatidylglycerophosphate (PGP). Sixth, phosphatidylglycerophosphatase and protein-tyrosine phosphatase dephosphorylates PGP to form phosphatidylglycerol (PG). Last, cardiolipin synthase catalyzes the synthesis of cardiolipin by transferring a phosphatidyl group from a second CDP-diacylglycerol to PG. It requires a divalent metal cation cofactor.

## Reactions among these elements
1. Dihydroxyacetone phosphate + NADH => Glycerol 3-phosphate + NAD; catalyst: Glycerol-3-phosphate dehydrogenase [NAD(+)], cytoplasmic (GPD1)
2. CDP-DG(14:0/15:0) + Glycerol 3-phosphate => PGP(14:0/15:0) + Cytidine monophosphate; catalyst: CDP-diacylglycerol--glycerol-3-phosphate 3-phosphatidyltransferase, mitochondrial
3. Tetradecanoyl-CoA  + Glycerol 3-phosphate => Coenzyme A + LysoPA(14:0/0:0); catalyst: Glycerol-3-phosphate acyltransferase (GPAM), glycerol-3-phosphate acyltransferase
4. LysoPA(14:0/0:0) + Pentadecanoyl-CoA => Coenzyme A + PA(14:0/15:0); catalyst: 1-Acyl-sn-glycerol-3-phosphate acyltransferase epsilon

## Proteins
Glycerol-3-phosphate dehydrogenase [NAD(+)], cytoplasmic (GPD1, P21695); 1-Acyl-sn-glycerol-3-phosphate acyltransferase epsilon (AGPAT5, Q9NUQ2); Phosphatidate cytidylyltransferase 2 (CDS2, O95674); CDP-diacylglycerol--glycerol-3-phosphate 3-phosphatidyltransferase, mitochondrial (PGS1, Q32NB8); Phosphatidylglycerophosphatase and protein-tyrosine phosphatase 1 (PTPMT1, Q8WUK0); Cardiolipin synthase (CRLS1, Q9UJA2); Glycerol-3-phosphate acyltransferase

## Genes in the diagram
GPAM

## Metabolites
CDP-DG(14:0/15:0); Coenzyme A; Cytidine monophosphate; Cytidine triphosphate; Dihydroxyacetone phosphate; Glycerol 3-phosphate; Hydrogen Ion; LysoPA(14:0/0:0); NAD; NADH; PA(14:0/15:0); Pentadecanoyl-CoA; PG(16:0/16:0); PGP(14:0/15:0); Phosphate; Pyrophosphate; Tetradecanoyl-CoA ; Water

## References
PMID 16678169, PMID 21173190, PMID 22409430, PMID 18238778, PMID 16460752